Path2Models BMID000000142349: D-Glutamine and D-glutamate metabolism
Organism: Eubacterium siraeum 70/3
5 reactions and 5 genes.
The model assigns no subsystems; reactions are grouped by the KEGG pathway of their KEGG reaction, so a group may be only a fragment of its pathway. Arrows are two-way because the pipeline did not curate directions.

reaction | equation | compartment | EC | gene rule | PMID
MNXR5205_i: UDP-N-acetylmuramoyl-L-alanine:D-glutamate ligase(ADP-forming) | H(+) + ADP + phosphate + UDP-N-acetylmuramoyl-L-alanyl-D-glutamate(4-) <=> UDP-N-acetylmuramoyl-L-alaninate(3-) + ATP + D-glutamate | intracellular | 6.3.2.9 | EUS_07940 | -
MNXR55986_i: UDP-N-acetylmuramate:L-alanine ligase (ADP-forming) | H(+) + UDP-N-acetylmuramoyl-L-alaninate(3-) + ADP + phosphate <=> ATP + L-alanine zwitterion + UDP-N-acetyl-alpha-D-muramate | intracellular | 6.3.2.8 | EUS_07250 | -
MNXR32746_i: L-Glutamine amidohydrolase | H2O + L-glutamine zwitterion <=> NH4(+) + L-glutamate | intracellular | 1.4.1.13, 1.4.7.1, 3.5.1.2, 3.5.1.38, 4.3.3.6, 6.3.5.4, 6.3.5.5 | EUS_19010 | -
MNXR33333_i: L-Glutamate:NADP+ oxidoreductase (deaminating) | H2O + NADP(+) + L-glutamate <=> H(+) + NH4(+) + 2-oxoglutarate + NADPH | intracellular | 1.4.1.13, 1.4.1.2, 1.4.1.3, 1.4.1.4 | EUS_06500 or EUS_20630 | -
MNXR32818_i: L-glutamate:NAD+ oxidoreductase (deaminating) | H2O + NAD(+) + L-glutamate <=> H(+) + NADH(2-) + NH4(+) + 2-oxoglutarate | intracellular | 1.4.1.2, 1.4.1.3, 1.4.1.4 | EUS_06500 or EUS_20630 | -

Genes: EUS_06500, EUS_20630, EUS_07250, EUS_07940, EUS_19010